Terpenoid backbone biosynthesis in an organism or community that the file does not name
Subsystem of FSW8-bin-3 (celawson87/reverseEcology), a genome-scale metabolic model of an organism or community that the file does not name. It holds 10 reactions and 8 genes.
The model file names no subsystems; reactions are grouped by the subsystem or pathway that their identifiers have in BiGG, VMH, KEGG or MetaCyc, so a group may be only a fragment of its pathway.

1. dimethyallyl diphosphate:NADP+ oxidoreductase, EC 1.17.1.2
   NADPH + H+ + 1-Hydroxy-2-methyl-2-butenyl 4-diphosphate => H2O + NADP + DMAPP  (cytosol)
   Genes: FSW8-bin-3_CDS_3109

2. Dimethylallyl-diphosphate:isopentenyl-diphosphate, EC 2.5.1.1
   Isopentenyldiphosphate + DMAPP => PPi + H+ + Geranyldiphosphate  (cytosol)
   Genes: FSW8-bin-3_CDS_2810

3. Geranyl-diphosphate:isopentenyl-diphosphate geranyltrans-transferase, EC 2.5.1.10
   Isopentenyldiphosphate + Geranyldiphosphate => PPi + H+ + Farnesyldiphosphate  (cytosol)
   Genes: FSW8-bin-3_CDS_2199 or FSW8-bin-3_CDS_2810

4. trans trans Farnesyl diphosphate isopentenyl diphosphate farnesyltranstransferase, EC 2.5.1.29
   Isopentenyldiphosphate + Farnesyldiphosphate => PPi + H+ + Geranylgeranyl diphosphate  (cytosol)
   Genes: FSW8-bin-3_CDS_2199 or FSW8-bin-3_CDS_2810 or (FSW8-bin-3_CDS_3079 or FSW8-bin-3_CDS_2807)

5. 1-Deoxy-D-xylulose-5-phosphate isomeroreductase, EC 1.1.1.267
   NADP + 2-C-methyl-D-erythritol4-phosphate <=> NADPH + H+ + 1-deoxy-D-xylulose5-phosphate  (cytosol)
   Genes: FSW8-bin-3_CDS_2227

6. ATP 4 Cytidine 5 diphospho 2 C methyl D erythritol 2 phosphotransferase, EC 2.7.1.148
   ATP + 4--cytidine5-diphospho-2-C-methyl-D-erythritol <=> ADP + H+ + 2-phospho-4--cytidine5-diphospho-2-C-methyl-D-erythritol  (cytosol)
   Genes: FSW8-bin-3_CDS_2496

7. 1-hydroxy-2-methyl-2-(E)-butenyl 4-diphosphate reductase (dmpp), EC 1.17.1.2
   NADH + H+ + 1-Hydroxy-2-methyl-2-butenyl 4-diphosphate => H2O + NAD + DMAPP  (cytosol)
   Genes: FSW8-bin-3_CDS_3109

8. ATP:(R)-mevalonate 5-phosphotransferase, EC 2.7.1.36
   ATP + Mevalonic acid <=> ADP + H+ + 5-phosphomevalonate  (cytosol)
   Genes: FSW8-bin-3_CDS_3005

9. isopentenyl diphosphate NAD oxidoreductase, EC 1.17.1.2
   NADH + H+ + 1-Hydroxy-2-methyl-2-butenyl 4-diphosphate => H2O + NAD + Isopentenyldiphosphate  (cytosol)
   Genes: FSW8-bin-3_CDS_3109

10. isopentenyl-diphosphate:NAD(P)+ oxidoreductase, EC 1.17.1.2
   NADPH + H+ + 1-Hydroxy-2-methyl-2-butenyl 4-diphosphate => H2O + NADP + Isopentenyldiphosphate  (cytosol)
   Genes: FSW8-bin-3_CDS_3109